Model Exported from COBRA Toolbox (emilpaulitz/PCM): MetaCyc:L-glutamate degradation IV
Organism: an organism or community that the file does not name
3 reactions.

reaction | equation | compartment | EC | gene rule | PMID
R00713: succinate-semialdehyde:NAD+ oxidoreductase | H2O, water + NAD+ + Succinate semialdehyde → NADH + H+, proton + Succinate | chloroplast | 1.2.1.16, 1.2.1.24 | - | -
R01648: 4-aminobutanoate:2-oxoglutarate aminotransferase | alpha-Ketoglutarate, 2-Oxoglutarate + H+, proton + 4-Aminobutanoate ⇌ Glutamate + Succinate semialdehyde | chloroplast | 2.6.1.19 | - | -
R00261: L-glutamate 1-carboxy-lyase (4-aminobutanoate-forming) | Glutamate + H+, proton → CO2, carbon dioxide + 4-Aminobutanoate | chloroplast | 4.1.1.15 | - | -